AGORA2 Salmonella enterica subsp enterica serovar Heidelberg str 41566: Pyrimidine catabolism
Organism: Salmonella enterica subsp enterica serovar Heidelberg str 41566
16 reactions and 20 genes.

- 2-Deoxy-5-hydroxymethylcytidine-5-diphosphate + ATP <-> 2-Deoxy-5-hydroxymethylcytidine-5-triphosphate + ADP in the cytosol. ATP:2-deoxy-5-hydroxymethylcytidine-5-diphosphate phosphotransferase, encoded by WP_000963846.1.
- cytosine + H2O + H+ -> Ammonium + uracil in the cytosol. Cytosine Deaminase (EC 3.5.4.1), encoded by SEEH1566_RS31150 or WP_001180691.1.
- phosphate + Uridine <-> alpha-D-Ribose 1-phosphate + uracil in the cytosol. Pyrimidine-Nucleoside Phosphorylase (Uracil) (EC 2.4.2.2, 2.4.2.3), encoded by WP_000045169.1 or SEEH1566_RS37965.
- dCTP + 2 H2O -> dUMP + Ammonium + Diphosphate in the cytosol. dCTP aminohydrolase (dUMP-forming), encoded by WP_000553526.1 or SEEH1566_RS42365.
- dUMP + H2O -> Deoxyuridine + phosphate in the cytosol. 5-Nucleotidase (dUMP) (EC 3.1.3.5, 3.1.3.89), encoded by (SEEH1566_RS31990 or SEEH1566_RS36280) or SEEH1566_RS25700.
- 5,6-dihydrouracil + H2O -> N-carbamoyl-beta-alaninate + H+ in the cytosol. Dihydropyrimidinase (5, 6-Dihydrouracil) (EC 3.5.2.2), encoded by SEEH1566_RS32310 or SEEH1566_RS45575.
- 5,6-dihydrothymine + H2O -> 3-Ureidoisobutyrate + H+ in the cytosol. Dihydropyrimidinase (Dihydrothymine) (EC 3.5.2.2), encoded by SEEH1566_RS32310 or SEEH1566_RS45575.
- dUTP + H2O -> dUMP + H+ + Diphosphate in the cytosol. DUTP Diphosphatase (EC 3.6.1.-, 3.6.1.23, 3.6.1.9), encoded by (SEEH1566_RS34570 or WP_000976078.1) or (WP_001531378.1 or SEEH1566_RS27180 or WP_001281933.1).
- 5-Methylcytosine + H2O + H+ -> Ammonium + Thymine in the cytosol. 5-Methylcytosine aminohydrolase (EC 3.5.4.1), encoded by SEEH1566_RS31150 or WP_001180691.1.
- phosphate + Thymidine <-> 2-Deoxy-D-ribose 1-phosphate + Thymine in the cytosol. Thymidine Phosphorylase (EC 2.4.2.2, 2.4.2.4), encoded by WP_000477838.1 or SEEH1566_RS27630.
- H2O + UMP -> phosphate + Uridine in the cytosol. 5-Nucleotidase (UMP) (EC 3.1.3.5), encoded by SEEH1566_RS36280 or SEEH1566_RS31990.
- dCMP + H2O -> Deoxycytidine + phosphate in the cytosol. 5-Nucleotidase (dCMP) (EC 3.1.3.5, 3.1.3.89), encoded by SEEH1566_RS31990 or SEEH1566_RS36280.
- Deoxycytidine + H2O + H+ -> Deoxyuridine + Ammonium in the cytosol. Deoxycytidine Deaminase (EC 3.5.4.5), encoded by (SEEH1566_RS42365 or WP_000553526.1) or SEEH1566_RS45815.
- CMP + H2O -> Cytidine + phosphate in the cytosol. 5-Nucleotidase (CMP) (EC 3.1.3.5, 3.1.3.91), encoded by SEEH1566_RS36280 or SEEH1566_RS31990.
- Cytidine + H2O + H+ -> Ammonium + Uridine in the cytosol. Cytidine Deaminase (EC 3.5.4.5), encoded by (SEEH1566_RS42365 or WP_000553526.1) or SEEH1566_RS45815.
- dTMP + H2O -> phosphate + Thymidine in the cytosol. 5-Nucleotidase (dTMP) (EC 3.1.3.35, 3.1.3.5, 3.1.3.89), encoded by SEEH1566_RS36280 or SEEH1566_RS31990.